One subsystem of AGORA2 Bifidobacterium longum subsp longum 1 6B, a genome-scale metabolic model of Bifidobacterium longum subsp longum 1 6B, version 2.01: 13 reactions and 25 genes.

1. D-Fructose 1-Phosphate D-Glyceraldehyde-3-Phosphate-Lyase, EC 4.1.2.13
   D-Fructose 1-phosphate ⇌ Dihydroxyacetone phosphate + D-Glyceraldehyde  (cytosol)
   Genes: HMPREF1313_RS04690
   Rhea 30854; KEGG R02568; MetaNetX MNXR99460

2. Rhamnulose-1-phosphate aldolase, EC 4.1.2.19
   L-Rhamnulose 1-phosphate ⇌ Dihydroxyacetone phosphate + (S)-lactaldehyde  (cytosol)
   Genes: HMPREF1313_RS08180
   MetaNetX MNXR84117

3. Triokinase, EC 2.7.1.28
   ATP + D-Glyceraldehyde → ADP + Glyceraldehyde 3-phosphate + proton  (cytosol)
   Genes: WP_007055519.1 or HMPREF1313_RS07360
   KEGG R01059; MetaNetX MNXR104940

4. Fructose-2, 6-Bisphosphate 2-Phosphatase, EC 3.1.3.46
   beta-D-fructofuranose 2,6-bisphosphate(4-) + Water → D-Fructose 6-phosphate + hydrogenphosphate  (cytosol)
   Genes: HMPREF1313_RS06570 or HMPREF1313_RS0111605
   KEGG R02731; MetaNetX MNXR99466

5. ADP:D-fructose-6-phosphate 1-phosphotransferase
   ADP + D-Fructose 6-phosphate ⇌ AMP + D-Fructose 1,6-bisphosphate + proton  (cytosol)
   Genes: WP_007053932.1 or WP_007053922.1 or HMPREF1313_RS09940 or HMPREF1313_RS11105 or HMPREF1313_RS11155 or WP_032741852.1 or HMPREF1313_RS07420 or HMPREF1313_RS06255 or WP_007054492.1

6. D-Fructose-6-phosphate D-erythrose-4-phosphate-lyase, EC 4.1.2.22
   D-Fructose 6-phosphate + hydrogenphosphate → Acetyl phosphate + D-Erythrose 4-phosphate + Water  (cytosol)
   Genes: HMPREF1313_RS08180
   MetaNetX MNXR84793

7. Alpha-galactosidase (EC 3.2.1.22)
   Water + mannotriose (beta-1,4) ⇌ D-Galactose + Melibiose  (cytosol)
   Genes: (WP_007056577.1 or HMPREF1313_RS00640 or WP_007054122.1) or WP_007055166.1
   MetaNetX MNXR79744

8. Melibiitol galactohydrolase
   Water + Melibiitol ⇌ D-Galactose + D-glucitol  (cytosol)
   Genes: WP_007055166.1

9. salicylaldehyde:NAD+ oxidoreductase
   Water + Nicotinamide adenine dinucleotide + Salicylaldehyde ⇌ 2 proton + Nicotinamide adenine dinucleotide - reduced + Salicylic acid, o-Hydroxybenzoic acid  (cytosol)
   Genes: WP_007051614.1 or HMPREF1313_RS07175

10. D-Turanose transport via ABC system
   ATP [cytosol] + Water [cytosol] + D-Turanose [extracellular space] → ADP [cytosol] + proton [cytosol] + hydrogenphosphate [cytosol] + D-Turanose [cytosol]

11. D-Turanose degradation
   Water + D-Turanose → D-Fructose + D-glucose  (cytosol)

12. Hexokinase (D-Fructose:ATP), EC 2.7.1.1, 2.7.1.4
   ATP + D-Fructose → ADP + D-Fructose 6-phosphate + proton  (cytosol)
   KEGG R00867; MetaNetX MNXR100614

13. xylose isomerase, EC 5.3.1.5
   D-glucose ⇌ D-Fructose  (cytosol)
   Genes: (WP_007055684.1 or HMPREF1313_RS06190) or (HMPREF1313_RS05845 or WP_007055734.1)
   MetaNetX MNXR93649

Genes: WP_007053932.1, WP_007053922.1, HMPREF1313_RS09940, HMPREF1313_RS11105, HMPREF1313_RS11155, WP_032741852.1, HMPREF1313_RS07420, HMPREF1313_RS06255, WP_007054492.1, HMPREF1313_RS08180, HMPREF1313_RS04690, HMPREF1313_RS06570, HMPREF1313_RS0111605, WP_007056577.1, HMPREF1313_RS00640, WP_007054122.1, WP_007055166.1, WP_007051614.1, HMPREF1313_RS07175, WP_007055519.1, HMPREF1313_RS07360, WP_007055684.1, HMPREF1313_RS06190, HMPREF1313_RS05845, WP_007055734.1

Subsystem: Fructose and mannose metabolism